A KEGG organism pathway
Organism: Paraburkholderia xenovorans LB400 (Prokaryotes > Bacteria > Betaproteobacteria > Paraburkholderia) (part 7 of 11)
Projected from a reference pathway through KEGG orthologs, so not all of it need apply to this organism.

Reaction sequence 109
Step 4: 3-(Methylthio)acryloyl-CoA <=> Methanethiol + Acetaldehyde. 3-(Methylthio)acryloyl-CoA + 2 H2O <=> Acetaldehyde + Methanethiol + CoA + CO2 (R10936, EC 4.2.1.155). Catalysed by (methylthio)acryloyl-CoA hydratase: Bxe_C0923.

Reaction sequence 110 (genes listed for only part of it)
Step 1: Dimethylallyl diphosphate + Isopentenyl diphosphate <=> Geranyl diphosphate. Dimethylallyl diphosphate + Isopentenyl diphosphate <=> Diphosphate + Geranyl diphosphate (R01658, EC 2.5.1.1). Catalysed by farnesyl diphosphate synthase: Bxe_B2828.
Step 2: Geranyl diphosphate + Isopentenyl diphosphate <=> trans,trans-Farnesyl diphosphate. Geranyl diphosphate + Isopentenyl diphosphate <=> Diphosphate + trans,trans-Farnesyl diphosphate (R02003, EC 2.5.1.10). Catalysed by farnesyl diphosphate synthase: Bxe_B2828.
Step 3: trans,trans-Farnesyl diphosphate + Isopentenyl diphosphate <=> Geranylgeranyl diphosphate. Reaction R02061. No gene is listed for this step.

Reaction sequence 111 (genes listed for only part of it)
Step 1: D-Galactose <=> alpha-D-Galactose (R10619, EC 5.1.3.3). Catalysed by aldose 1-epimerase: Bxe_A0551, Bxe_A4338, Bxe_B1758, Bxe_B2624.
Step 2: alpha-D-Galactose <=> alpha-D-Galactose 1-phosphate. Reaction R01092. No gene is listed for this step.
Step 3: alpha-D-Galactose 1-phosphate + UDP-glucose <=> UDP-alpha-D-galactose + D-Glucose 1-phosphate. Reaction R00955. No gene is listed for this step.
Step 4: UDP-alpha-D-galactose <=> UDP-glucose. UDP-glucose <=> UDP-alpha-D-galactose (R00291, EC 5.1.3.2). Catalysed by UDP-glucose 4-epimerase: Bxe_A3705.

Reaction sequence 112
Step 1: Starch <=> D-Glucose 1-phosphate. Starch + Orthophosphate <=> Amylose + D-Glucose 1-phosphate (R02111, EC 2.4.1.1). Catalysed by glycogen phosphorylase: Bxe_B2201; 4-alpha-glucanotransferase: Bxe_B2866.
Step 2: D-Glucose 1-phosphate <=> D-Glucose 6-phosphate (R08639, EC 5.4.2.2). Catalysed by phosphoglucomutase: Bxe_B1518, Bxe_C0545; phosphomannomutase / phosphoglucomutase: Bxe_A3701.

Reaction sequence 113 (genes listed for only part of it)
Step 1: Sedoheptulose 7-phosphate <=> D-glycero-alpha-D-manno-Heptose 7-phosphate (R09769, EC 5.3.1.28). Catalysed by D-sedoheptulose 7-phosphate isomerase: Bxe_A4312.
Step 2: D-glycero-alpha-D-manno-Heptose 7-phosphate <=> D-glycero-alpha-D-manno-Heptose 1,7-bisphosphate. Reaction R09770. No gene is listed for this step.
Step 3: D-glycero-alpha-D-manno-Heptose 1,7-bisphosphate <=> D-glycero-alpha-D-manno-Heptose 1-phosphate. D-glycero-alpha-D-manno-Heptose 1,7-bisphosphate + H2O <=> D-glycero-alpha-D-manno-Heptose 1-phosphate + Orthophosphate (R09771, EC 3.1.3.83). Catalysed by D-glycero-D-manno-heptose 1,7-bisphosphate phosphatase: Bxe_A4014.
Step 4: D-glycero-alpha-D-manno-Heptose 1-phosphate <=> GDP-D-glycero-alpha-D-manno-heptose. Reaction R09772. No gene is listed for this step.

Further reactions
  (25R)-3alpha,7alpha,12alpha-Trihydroxy-5beta-cholestan-26-oyl-CoA <=> (25S)-3alpha,7alpha,12alpha-Trihydroxy-5beta-cholestan-26-oyl-CoA (R08734, EC 5.1.99.4). Catalysed by alpha-methylacyl-CoA racemase: Bxe_A3539, Bxe_B2372, Bxe_B2731, Bxe_C0282.
  (25R)-3alpha,7alpha-Dihydroxy-5beta-cholestanoyl-CoA <=> (25S)-3alpha,7alpha-Dihydroxy-5beta-cholestanoyl-CoA (R08739, EC 5.1.99.4). Catalysed by alpha-methylacyl-CoA racemase: Bxe_A3539, Bxe_B2372, Bxe_B2731, Bxe_C0282.
  3-Oxopropanoate <=> 3-Hydroxypropanoate. 3-Hydroxypropanoate + NADP+ <=> 3-Oxopropanoate + NADPH + H+ (R09289, EC 1.1.1.-). Catalysed by 3-hydroxypropanoate dehydrogenase: Bxe_B1853; 3-hydroxy acid dehydrogenase / malonic semialdehyde reductase: Bxe_A3915.
  3-Hydroxypropionyl-CoA <=> Propenoyl-CoA. 3-Hydroxypropionyl-CoA <=> Propenoyl-CoA + H2O (R03045, EC 4.2.1.17). Catalysed by enoyl-CoA hydratase: Bxe_A0471; 3-hydroxyacyl-CoA dehydrogenase / enoyl-CoA hydratase / 3-hydroxybutyryl-CoA epimerase: Bxe_C0280.
  Propenoyl-CoA <=> Propanoyl-CoA. Propanoyl-CoA + NADP+ <=> Propenoyl-CoA + NADPH + H+ (R00919, EC 1.3.1.-). Catalysed by acrylyl-CoA reductase (NADPH): Bxe_B1893.
  3-Methylfumaryl-CoA <=> (3S)-Citramalyl-CoA. 3-Methylfumaryl-CoA + H2O <=> (3S)-Citramalyl-CoA (R09282, EC 4.2.1.153). Catalysed by 3-methylfumaryl-CoA hydratase: Bxe_B2585, Bxe_C0575, Bxe_C0656.
  trans,trans-Farnesyl diphosphate <=> Presqualene diphosphate. 2 trans,trans-Farnesyl diphosphate <=> Diphosphate + Presqualene diphosphate (R00702, EC 2.5.1.21). Catalysed by farnesyl-diphosphate farnesyltransferase: Bxe_B0485.
  Presqualene diphosphate <=> Squalene. Presqualene diphosphate + NADPH + H+ <=> Diphosphate + Squalene + NADP+ (R02872, EC 2.5.1.21). Catalysed by farnesyl-diphosphate farnesyltransferase: Bxe_B0485.
  3-Oxo-OPC8-CoA <=> OPC6-CoA. OPC6-CoA + Acetyl-CoA <=> CoA + 3-Oxo-OPC8-CoA (R07891, EC 2.3.1.16). Catalysed by acetyl-CoA acyltransferase: Bxe_A2273, Bxe_A2764, Bxe_A4036, Bxe_C0597.
  3-Oxo-OPC6-CoA <=> OPC4-CoA. OPC4-CoA + Acetyl-CoA <=> CoA + 3-Oxo-OPC6-CoA (R07895, EC 2.3.1.16). Catalysed by acetyl-CoA acyltransferase: Bxe_A2273, Bxe_A2764, Bxe_A4036, Bxe_C0597.
  3-Oxo-OPC4-CoA <=> (+)-7-Isojasmonic acid CoA. (+)-7-Isojasmonic acid CoA + Acetyl-CoA <=> CoA + 3-Oxo-OPC4-CoA (R07899, EC 2.3.1.16). Catalysed by acetyl-CoA acyltransferase: Bxe_A2273, Bxe_A2764, Bxe_A4036, Bxe_C0597.
  2-Oxoglutarate + Acetyl-CoA <=> (R)-2-Hydroxybutane-1,2,4-tricarboxylate. Acetyl-CoA + H2O + 2-Oxoglutarate <=> (R)-2-Hydroxybutane-1,2,4-tricarboxylate + CoA (R00271, EC 2.3.3.14). Catalysed by homocitrate synthase NifV: Bxe_B1438.
  Acetoacetyl-CoA <=> (R)-3-Hydroxybutanoyl-CoA. (R)-3-Hydroxybutanoyl-CoA + NADP+ <=> Acetoacetyl-CoA + NADPH + H+ (R01977, EC 1.1.1.36). Catalysed by acetoacetyl-CoA reductase: Bxe_A2341, Bxe_B0354.
  2-Oxoglutarate <=> L-Glutamate. L-Glutamate + NADP+ + H2O <=> 2-Oxoglutarate + Ammonia + NADPH + H+ (R00248, EC 1.4.1.13, 1.4.1.3). Catalysed by glutamate dehydrogenase (NAD(P)+): Bxe_A0596; glutamate synthase (NADPH) large chain: Bxe_A0365; glutamate synthase (NADPH) small chain: Bxe_A0366.
  5'-Methylthioadenosine <=> 5-Methylthio-D-ribose. 5'-Methylthioadenosine + H2O <=> Adenine + 5-Methylthio-D-ribose (R01401, EC 3.2.2.9). Catalysed by adenosylhomocysteine nucleosidase: Bxe_A1338.
  5'-Methylthioadenosine <=> S-Methyl-5-thio-D-ribose 1-phosphate. 5'-Methylthioadenosine + Orthophosphate <=> Adenine + S-Methyl-5-thio-D-ribose 1-phosphate (R01402, EC 2.4.2.28). Catalysed by purine-nucleoside/S-methyl-5'-thioadenosine phosphorylase / adenosine deaminase: Bxe_A2345.
  4-Methylthio-2-oxobutanoic acid <=> L-Methionine. 4-Methylthio-2-oxobutanoic acid + L-Glutamate <=> L-Methionine + 2-Oxoglutarate (R07396, EC 2.6.1.57). Catalysed by aromatic-amino-acid transaminase: Bxe_A3154, Bxe_B1222.
  Geranylgeranyl diphosphate <=> Prephytoene diphosphate. 2 Geranylgeranyl diphosphate <=> Diphosphate + Prephytoene diphosphate (R02065, EC 2.5.1.32). Catalysed by 15-cis-phytoene synthase: Bxe_A2303.
  Prephytoene diphosphate <=> 15-cis-Phytoene. Prephytoene diphosphate <=> Diphosphate + 15-cis-Phytoene (R04218, EC 2.5.1.32). Catalysed by 15-cis-phytoene synthase: Bxe_A2303.
  trans-Anhydromevalonate 5-phosphate <=> Isopentenyl phosphate. trans-Anhydromevalonate 5-phosphate <=> Isopentenyl phosphate + CO2 (R12895, EC 4.1.1.126). Catalysed by flavin prenyltransferase: Bxe_A0433, Bxe_B2351, Bxe_B2525, Bxe_C1168.
  Phosphoenolpyruvate <=> Pyruvate. ATP + Pyruvate <=> ADP + Phosphoenolpyruvate (R00200, EC 2.7.1.40). Catalysed by pyruvate kinase: Bxe_A0690.
  5-Oxopentanoate <=> Glutarate. 5-Oxopentanoate + NAD+ + H2O <=> Glutarate + NADH + H+ (R02401, EC 1.2.1.20). Catalysed by succinate-semialdehyde dehydrogenase / glutarate-semialdehyde dehydrogenase: Bxe_A2060, Bxe_B0833, Bxe_B1485, Bxe_B1976, Bxe_B2363, Bxe_B2498, Bxe_C0300, Bxe_C0523, Bxe_C0666, Bxe_C0768.
  Glutarate <=> Glutaryl-CoA. Glutarate + Succinyl-CoA <=> Glutaryl-CoA + Succinate (R13035, EC 2.8.3.-). Catalysed by glutaryl-CoA transferase: Bxe_A1310, Bxe_C0204.
  Glutaryl-CoA <=> Crotonoyl-CoA. Glutaryl-CoA + Electron-transferring flavoprotein <=> Crotonoyl-CoA + Reduced electron-transferring flavoprotein + CO2 (R02488, EC 1.3.8.6). Catalysed by glutaryl-CoA dehydrogenase: Bxe_A3904.
  2-Succinylbenzoyl-CoA <=> 1,4-Dihydroxy-2-naphthoyl-CoA. 2-Succinylbenzoyl-CoA <=> 1,4-Dihydroxy-2-naphthoyl-CoA + H2O (R07263, EC 4.1.3.36). Catalysed by naphthoate synthase: Bxe_C1035.
  L-Lysine <=> D-Lysine (R00460, EC 5.1.1.10). Catalysed by amino-acid racemase: Bxe_A1530.
  D-Lysine <=> 6-Amino-2-oxohexanoate (R13034). Catalysed by D-lysine oxidase: Bxe_B0799.
  Delta1-Piperideine-2-carboxylate <=> L-Pipecolate. L-Pipecolate + NADP+ <=> Delta1-Piperideine-2-carboxylate + NADPH + H+ (R02203, EC 1.5.1.1). Catalysed by 1-piperideine-2-carboxylate/1-pyrroline-2-carboxylate reductase [NAD(P)H]: Bxe_B1765.
  L-2-Aminoadipate 6-semialdehyde <=> L-2-Aminoadipate (R13037). Catalysed by L-aminoadipate-semialdehyde dehydrogenase: Bxe_B2578.
  L-2-Aminoadipate <=> 2-Oxoadipate. L-2-Aminoadipate + 2-Oxoglutarate <=> 2-Oxoadipate + L-Glutamate (R01939, EC 2.6.1.39). Catalysed by 2-aminoadipate transaminase: Bxe_A3332, Bxe_B2576.
  D-Glycerate <=> 2-Phospho-D-glycerate. D-Glycerate + ATP <=> 2-Phospho-D-glycerate + ADP (R08572, EC 2.7.1.165). Catalysed by glycerate 2-kinase: Bxe_A2298.
  Uridine <=> alpha-D-Ribose 1-phosphate. Uridine + Orthophosphate <=> Uracil + alpha-D-Ribose 1-phosphate (R01876, EC 2.4.2.2). Catalysed by purine/pyrimidine-nucleoside phosphorylase: Bxe_C1372.
  D-Ribulose 1-phosphate <=> Glycerone phosphate. D-Ribulose 1-phosphate <=> Glycerone phosphate + Glycolaldehyde (R12696, EC 4.1.2.17). Catalysed by L-fuculose-phosphate aldolase: Bxe_A4303.
  Demethylmenaquinol <=> Menaquinol. Demethylmenaquinol + S-Adenosyl-L-methionine <=> Menaquinol + S-Adenosyl-L-homocysteine (R09736, EC 2.1.1.163). Catalysed by demethylmenaquinone methyltransferase / 2-methoxy-6-polyprenyl-1,4-benzoquinol methylase: Bxe_A4050.
  D-Xylulose <=> D-Xylulose 5-phosphate. ATP + D-Xylulose <=> ADP + D-Xylulose 5-phosphate (R01639, EC 2.7.1.17). Catalysed by xylulokinase: Bxe_A0232, Bxe_A0712, Bxe_A0729.
  p-Tolualdehyde <=> Toluate. p-Tolualdehyde + NADP+ + H2O <=> Toluate + NADPH + H+ (R05289, EC 1.2.1.28). Catalysed by benzaldehyde dehydrogenase (NAD): Bxe_C0302.
  2-Methylbenzaldehyde <=> o-Toluate. 2-Methylbenzaldehyde + NADP+ + H2O <=> o-Toluate + NADPH + H+ (R05663, EC 1.2.1.28). Catalysed by benzaldehyde dehydrogenase (NAD): Bxe_C0302.
  3-Methylbenzaldehyde <=> m-Methylbenzoate. 3-Methylbenzaldehyde + NADP+ + H2O <=> m-Methylbenzoate + NADPH + H+ (R05664, EC 1.2.1.28). Catalysed by benzaldehyde dehydrogenase (NAD): Bxe_C0302.
  3,4-Dihydroxy-L-phenylalanine <=> 4,5-seco-Dopa. 3,4-Dihydroxy-L-phenylalanine + Oxygen <=> 4,5-seco-Dopa (R08836, EC 1.13.11.-). Catalysed by 4,5-DOPA dioxygenase extradiol: Bxe_A0432.
  L-Galactose <=> L-Galactono-1,4-lactone. L-Galactose + NAD+ <=> L-Galactono-1,4-lactone + NADH + H+ (R07675, EC 1.1.1.122). Catalysed by D-threo-aldose 1-dehydrogenase: Bxe_A2190, Bxe_B2959.
  Pyruvate <=> L-Alanine. L-Alanine + 2-Oxoglutarate <=> Pyruvate + L-Glutamate (R00258, EC 2.6.1.2). Catalysed by alanine-synthesizing transaminase: Bxe_A2382.
  CO2 <=> Formylmethanofuran. Formylmethanofuran + 2 Oxidized ferredoxin + H2O <=> Methanofuran + 2 Reduced ferredoxin + CO2 + 2 H+ (R03015, EC 1.2.7.12). Catalysed by formylmethanofuran dehydrogenase subunit A: fhcA (Bxe_B2462); formylmethanofuran dehydrogenase subunit B: fhcB (Bxe_B2461); formylmethanofuran dehydrogenase subunit C: fhcC (Bxe_B2464).
  Formylmethanofuran <=> 5-Formyl-5,6,7,8-tetrahydromethanopterin. Formylmethanofuran + 5,6,7,8-Tetrahydromethanopterin <=> Methanofuran + 5-Formyl-5,6,7,8-tetrahydromethanopterin (R03390, EC 2.3.1.101). Catalysed by formylmethanofuran--tetrahydromethanopterin N-formyltransferase: fhcD (Bxe_B2463).
  5-Formyl-5,6,7,8-tetrahydromethanopterin <=> 5,10-Methenyltetrahydromethanopterin. 5,10-Methenyltetrahydromethanopterin + H2O <=> 5-Formyl-5,6,7,8-tetrahydromethanopterin + H+ (R03464, EC 3.5.4.27). Catalysed by methenyltetrahydromethanopterin cyclohydrolase: mch (Bxe_B2433).
  N-Acetyl-L-citrulline <=> L-Citrulline. N-Acetyl-L-citrulline + H2O <=> Acetate + L-Citrulline (R09107, EC 3.5.1.16). Catalysed by acetylornithine deacetylase: Bxe_A2314, Bxe_A3463, Bxe_C1312.
  Anthraniloyl-CoA <=> 2-Methylquinolin-4-ol. Anthraniloyl-CoA + 2 Malonyl-CoA <=> 2-Methylquinolin-4-ol + 3 CO2 + 3 CoA (R12049, EC 2.3.1.-). Catalysed by acyl carrier protein: Bxe_A0097, Bxe_A0928, Bxe_A0929, Bxe_A1075.
  Indoleglycerol phosphate <=> Indole. Indoleglycerol phosphate <=> Indole + D-Glyceraldehyde 3-phosphate (R02340, EC 4.2.1.20). Catalysed by tryptophan synthase alpha chain: Bxe_B2879; tryptophan synthase beta chain: Bxe_B2881.
  Nitrogen <=> Ammonia. 16 ATP + Nitrogen + 8 Reduced ferredoxin + 8 H+ + 16 H2O <=> 16 Orthophosphate + 16 ADP + 8 Oxidized ferredoxin + 2 Ammonia + Hydrogen (R05185, EC 1.18.6.1). Catalysed by nitrogenase molybdenum-iron protein alpha chain: nifD (Bxe_B1466); nitrogenase iron protein NifH: nifH (Bxe_B1465); nitrogenase molybdenum-iron protein beta chain: nifK (Bxe_B1467).
  Acetate <=> Acetyl-CoA. ATP + Acetate + CoA <=> AMP + Diphosphate + Acetyl-CoA (R00235, EC 6.2.1.1). Catalysed by acetyl-CoA synthetase: Bxe_A1395, Bxe_A1862, Bxe_A2769, Bxe_A3113, Bxe_A3573, Bxe_B1085.
  L-Gulonate <=> L-Gulono-1,4-lactone. L-Gulono-1,4-lactone + H2O <=> L-Gulonate (R02933, EC 3.1.1.17). Catalysed by gluconolactonase: Bxe_B0611, Bxe_B2153, Bxe_C0969.
  5,10-Methylenetetrahydrofolate <=> 5-Methyltetrahydrofolate. 5-Methyltetrahydrofolate + NAD+ <=> 5,10-Methylenetetrahydrofolate + NADH + H+ (R07168, EC 1.5.1.54). Catalysed by methylenetetrahydrofolate reductase (NADH): Bxe_A0180.
  L-4-Hydroxyphenylglycine + L-Arginine + L-Serine <=> Nocardicin G. 5 ATP + 3 L-4-Hydroxyphenylglycine + L-Arginine + L-Serine + H2O <=> 5 AMP + 5 Diphosphate + Nocardicin G + L-4-Hydroxyphenylglycyl-L-arginine (R10880). Catalysed by MbtH protein: Bxe_B0518.
  2-Dehydro-3-deoxy-D-gluconate <=> 2-Dehydro-3-deoxy-6-phospho-D-gluconate. ATP + 2-Dehydro-3-deoxy-D-gluconate <=> ADP + 2-Dehydro-3-deoxy-6-phospho-D-gluconate (R01541, EC 2.7.1.45). Catalysed by 2-dehydro-3-deoxygluconokinase: Bxe_A1980, Bxe_A2336.
  Phosphoenolpyruvate <=> 3-Phosphonopyruvate (R00661, EC 5.4.2.9). Catalysed by phosphoenolpyruvate phosphomutase: Bxe_B2235.
  3-Phosphonopyruvate <=> Phosphonoacetaldehyde. 3-Phosphonopyruvate <=> Phosphonoacetaldehyde + CO2 (R04053, EC 4.1.1.82). Catalysed by phosphonopyruvate decarboxylase: Bxe_B2234.
  Thiamin monophosphate <=> Thiamine. Thiamin monophosphate + H2O <=> Thiamine + Orthophosphate (R02135, EC 3.1.3.100). Catalysed by ribosome biogenesis GTPase / thiamine phosphate phosphatase: Bxe_A1014.
  2-trans,6-trans-Farnesal <=> Farnesoic acid. 2-trans,6-trans-Farnesal + NAD+ + H2O <=> Farnesoic acid + NADH + H+ (R08146, EC 1.2.1.3). Catalysed by aldehyde dehydrogenase (NAD+): Bxe_A0172, Bxe_A1944, Bxe_A3401, Bxe_A3599, Bxe_B0975, Bxe_B1400, Bxe_B1492, Bxe_B2149, Bxe_B2260, Bxe_B2718, Bxe_C0773, Bxe_C1274.
  Naphthalene <=> cis-1,2-Dihydronaphthalene-1,2-diol. Naphthalene + Oxygen + NADH + H+ <=> cis-1,2-Dihydronaphthalene-1,2-diol + NAD+ (R02968, EC 1.14.12.12). Catalysed by naphthalene 1,2-dioxygenase ferredoxin component: Bxe_C0940.
  L-Threonine <=> 2-Oxobutanoate. L-Threonine <=> 2-Oxobutanoate + Ammonia (R00996, EC 4.3.1.19). Catalysed by threonine dehydratase: Bxe_A2039, Bxe_A2315, Bxe_A4054, Bxe_C0056.
  S-Adenosyl-L-homocysteine <=> S-Ribosyl-L-homocysteine. S-Adenosyl-L-homocysteine + H2O <=> S-Ribosyl-L-homocysteine + Adenine (R00194, EC 3.2.2.9). Catalysed by adenosylhomocysteine nucleosidase: Bxe_A1338.
  7,8-Dihydroneopterin 3'-triphosphate <=> 6-Pyruvoyltetrahydropterin. 7,8-Dihydroneopterin 3'-triphosphate <=> 6-Pyruvoyltetrahydropterin + Triphosphate (R04286, EC 4.2.3.12). Catalysed by 6-pyruvoyltetrahydropterin/6-carboxytetrahydropterin synthase: Bxe_A4405.
  Ammonia <=> L-Glutamine. ATP + L-Glutamate + Ammonia <=> ADP + Orthophosphate + L-Glutamine (R00253, EC 6.3.1.2). Catalysed by glutamine synthetase: Bxe_A1522, Bxe_B0942.
  (2R)-3-Sulfolactate <=> 3-Sulfopyruvate. (2R)-3-Sulfolactate + NAD+ <=> 3-Sulfopyruvate + NADH + H+ (R07136, EC 1.1.1.37). Catalysed by malate dehydrogenase: Bxe_B2898.
  Propanoyl-CoA <=> Propenoyl-CoA. Electron-transferring flavoprotein + Propanoyl-CoA <=> Reduced electron-transferring flavoprotein + Propenoyl-CoA (R04432, EC 1.3.8.1). Catalysed by butyryl-CoA dehydrogenase: Bxe_A4257.
  3-Oxopropanoate <=> Acetyl-CoA. 3-Oxopropanoate + CoA + NAD+ <=> Acetyl-CoA + CO2 + NADH + H+ (R00705, EC 1.2.1.18, 1.2.1.27). Catalysed by malonate-semialdehyde dehydrogenase (acetylating) / methylmalonate-semialdehyde dehydrogenase: Bxe_A0015, Bxe_A3576, Bxe_B1086, Bxe_B2023, Bxe_C0244.
  3-Oxopropanoate <=> Acetyl-CoA. 3-Oxopropanoate + CoA + NADP+ <=> Acetyl-CoA + CO2 + NADPH + H+ (R00706, EC 1.2.1.18). Catalysed by malonate-semialdehyde dehydrogenase (acetylating) / methylmalonate-semialdehyde dehydrogenase: Bxe_A0015, Bxe_A3576, Bxe_B1086, Bxe_B2023, Bxe_C0244.
  Reduced FMN <=> FMN. Reduced FMN + NAD+ <=> FMN + NADH + H+ (R05705, EC 1.5.1.36). Catalysed by flavin reductase (NADH): Bxe_B2309.
  D-Altronate <=> 2-Dehydro-3-deoxy-D-gluconate. D-Altronate <=> 2-Dehydro-3-deoxy-D-gluconate + H2O (R01540, EC 4.2.1.7). Catalysed by altronate dehydratase large subunit: Bxe_B2960.
  3-Aminopropanal <=> beta-Alanine. 3-Aminopropanal + NAD+ + H2O <=> beta-Alanine + NADH + H+ (R00904, EC 1.2.1.3). Catalysed by aldehyde dehydrogenase (NAD+): Bxe_A0172, Bxe_A1944, Bxe_A3401, Bxe_A3599, Bxe_B0975, Bxe_B1400, Bxe_B1492, Bxe_B2149, Bxe_B2260, Bxe_B2718, Bxe_C0773, Bxe_C1274.
  8-Amino-7-(carboxyamino)nonanoate <=> Dethiobiotin. 8-Amino-7-(carboxyamino)nonanoate + ATP <=> Dethiobiotin + ADP + Orthophosphate (R12934, EC 6.3.3.3). Catalysed by dethiobiotin synthetase: Bxe_A4265.
  CDP-4-dehydro-6-deoxy-D-glucose <=> CDP-4-dehydro-3,6-dideoxy-D-glucose. CDP-4-dehydro-3,6-dideoxy-D-glucose + NAD+ + H2O <=> CDP-4-dehydro-6-deoxy-D-glucose + NADH + H+ (R03391, EC 1.17.1.1). Catalysed by CDP-4-dehydro-6-deoxyglucose reductase, E3: Bxe_A0829, Bxe_A1828, Bxe_B2749.
  CDP-4-dehydro-6-deoxy-D-glucose <=> CDP-4-dehydro-3,6-dideoxy-D-glucose. CDP-4-dehydro-3,6-dideoxy-D-glucose + NADP+ + H2O <=> CDP-4-dehydro-6-deoxy-D-glucose + NADPH + H+ (R03392, EC 1.17.1.1). Catalysed by CDP-4-dehydro-6-deoxyglucose reductase, E3: Bxe_A0829, Bxe_A1828, Bxe_B2749.
  L-Histidine <=> Hercynine. L-Histidine + 3 S-Adenosyl-L-methionine + H+ <=> Hercynine + 3 S-Adenosyl-L-homocysteine (R01169, EC 2.1.1.44). Catalysed by L-histidine Nalpha-methyltransferase: Bxe_B0024.
  1D-myo-Inositol 3-phosphate <=> myo-Inositol. 1D-myo-Inositol 3-phosphate + H2O <=> myo-Inositol + Orthophosphate (R01187, EC 3.1.3.25). Catalysed by myo-inositol-1(or 4)-monophosphatase: Bxe_A1619.
  1-Acyl-sn-glycerol 3-phosphate <=> Phosphatidate. Phosphatidate + CoA <=> 1-Acyl-sn-glycerol 3-phosphate + Acyl-CoA (R02241, EC 2.3.1.51). Catalysed by 1-acyl-sn-glycerol-3-phosphate acyltransferase: Bxe_A3806, Bxe_A4015, Bxe_B1022.
  (S)-1-Pyrroline-5-carboxylate <=> L-Proline. L-Proline + NAD+ <=> (S)-1-Pyrroline-5-carboxylate + NADH + H+ (R01248, EC 1.5.1.2). Catalysed by pyrroline-5-carboxylate reductase: Bxe_A3982, Bxe_B1422.
  Prephenate <=> 3-(4-Hydroxyphenyl)pyruvate. Prephenate + NAD+ <=> 3-(4-Hydroxyphenyl)pyruvate + CO2 + NADH + H+ (R01728, EC 1.3.1.12). Catalysed by prephenate dehydrogenase: Bxe_A0979.
  Prephenate <=> L-Arogenate. Oxaloacetate + L-Arogenate <=> L-Aspartate + Prephenate (R01731, EC 2.6.1.57). Catalysed by aromatic-amino-acid transaminase: Bxe_A3154, Bxe_B1222.
  1-Acylglycerol <=> Glycerol. 1-Acylglycerol + H2O <=> Glycerol + Fatty acid (R01351, EC 3.1.1.23). Catalysed by acylglycerol lipase: Bxe_A0994.
  Benzaldehyde <=> Benzoate. Benzaldehyde + NAD+ + H2O <=> Benzoate + NADH + H+ (R01419, EC 1.2.1.28). Catalysed by benzaldehyde dehydrogenase (NAD): Bxe_C0302.
  Phthalate <=> cis-4,5-Dihydroxycyclohexa-1(6),2-diene-1,2-dicarboxylate. Phthalate + Oxygen + NADH + H+ <=> cis-4,5-Dihydroxycyclohexa-1(6),2-diene-1,2-dicarboxylate + NAD+ (R03630, EC 1.14.12.7). Catalysed by phthalate 4,5-dioxygenase: Bxe_A3529, Bxe_A3537, Bxe_B2370.
  4,5-Dihydroxyphthalate <=> 3,4-Dihydroxybenzoate. 4,5-Dihydroxyphthalate <=> 3,4-Dihydroxybenzoate + CO2 (R01635, EC 4.1.1.55). Catalysed by 4,5-dihydroxyphthalate decarboxylase: Bxe_A2046, Bxe_B2513.
  L-Ornithine <=> D-Ornithine (R00672, EC 5.1.1.10). Catalysed by amino-acid racemase: Bxe_A1530.
  L-Arogenate <=> L-Phenylalanine. L-Arogenate <=> L-Phenylalanine + H2O + CO2 (R00691, EC 4.2.1.51, 4.2.1.91). Catalysed by cyclohexadienyl dehydratase: Bxe_A0043; chorismate mutase / prephenate dehydratase: Bxe_A0977.
  L-Ornithine <=> Putrescine. L-Ornithine <=> Putrescine + CO2 (R00670, EC 4.1.1.17). Catalysed by ornithine decarboxylase: Bxe_C0745.
  Methanol <=> Formaldehyde. Methanol + 2 Ferricytochrome cL <=> Formaldehyde + 2 Ferrocytochrome cL + 2 H+ (R01146, EC 1.1.2.10). Catalysed by lanthanide-dependent methanol dehydrogenase: Bxe_B2427.
  GDP-4-dehydro-6-deoxy-D-mannose <=> GDP-L-fucose. GDP-L-fucose + NADP+ <=> GDP-4-dehydro-6-deoxy-D-mannose + NADPH + H+ (R05692, EC 1.1.1.271). Catalysed by GDP-L-fucose synthase: Bxe_A3862, Bxe_C1084.
  Hexadecanoic acid <=> Palmitoyl-CoA. ATP + Hexadecanoic acid + CoA <=> AMP + Palmitoyl-CoA + Diphosphate (R01280, EC 6.2.1.3). Catalysed by long-chain-fatty-acid---CoA ligase: Bxe_A0474, Bxe_A2746, Bxe_A2778, Bxe_B2539, Bxe_C0318, Bxe_C0867.
  Ubiquinone + NADH + H+ => Ubiquinol + NAD+. Ubiquinone + NADH + H+ + 4 H+ <=> Ubiquinol + NAD+ + 4 H+ (R11945, EC 7.1.1.2). Catalysed by NADH-quinone oxidoreductase subunit A: Bxe_A3214; NADH-quinone oxidoreductase subunit B: Bxe_A3213; NADH-quinone oxidoreductase subunit C: Bxe_A3212; NADH-quinone oxidoreductase subunit D: Bxe_A3211; NADH-quinone oxidoreductase subunit E: Bxe_A3210; NADH-quinone oxidoreductase subunit F: Bxe_A3209; NADH-quinone oxidoreductase subunit G: Bxe_A3208; NADH-quinone oxidoreductase subunit H: Bxe_A3207; NADH-quinone oxidoreductase subunit I: Bxe_A3206; NADH-quinone oxidoreductase subunit J: Bxe_A3205; NADH-quinone oxidoreductase subunit K: Bxe_A3204; NADH-quinone oxidoreductase subunit L: Bxe_A3203; NADH-quinone oxidoreductase subunit M: Bxe_A3202, Bxe_B1638; NADH-quinone oxidoreductase subunit N: Bxe_A3201.
  D-Ribose 5-phosphate <=> 5-Phospho-alpha-D-ribose 1-diphosphate. ATP + D-Ribose 5-phosphate <=> AMP + 5-Phospho-alpha-D-ribose 1-diphosphate (R01049, EC 2.7.6.1). Catalysed by ribose-phosphate pyrophosphokinase: Bxe_A4133.
  Thiosulfate <=> Sulfate. Thiosulfate + 5 H2O + 8 Ferricytochrome c <=> 2 Sulfate + 8 Ferrocytochrome c + 10 H+ (R10151). Catalysed by sulfane dehydrogenase subunit SoxC: Bxe_A2166, Bxe_C0151; S-disulfanyl-L-cysteine oxidoreductase SoxD: Bxe_A2167, Bxe_C0152.
  Salicylate <=> 2,5-Dihydroxybenzoate. Salicylate + NADH + Oxygen + H+ <=> 2,5-Dihydroxybenzoate + NAD+ + H2O (R07709, EC 1.14.13.172). Catalysed by naphthalene 1,2-dioxygenase ferredoxin component: Bxe_C0940.
  Salicylate <=> 2,5-Dihydroxybenzoate. Salicylate + NADPH + Oxygen + H+ <=> 2,5-Dihydroxybenzoate + NADP+ + H2O (R07710, EC 1.14.13.172). Catalysed by naphthalene 1,2-dioxygenase ferredoxin component: Bxe_C0940.
  2-Oxoadipate <=> Glutaryl-CoA. 2-Oxoadipate + CoA + NAD+ <=> Glutaryl-CoA + CO2 + NADH + H+ (R01933, EC 1.2.1.-). Catalysed by dihydrolipoyl dehydrogenase: Bxe_A1543, Bxe_A2810, Bxe_B0582, Bxe_C0853; 2-oxoglutarate dehydrogenase E2 component (dihydrolipoamide succinyltransferase): Bxe_A2811.
  3-Dehydroshikimate <=> 3,4-Dihydroxybenzoate. 3-Dehydroshikimate <=> 3,4-Dihydroxybenzoate + H2O (R01627, EC 4.2.1.118). Catalysed by 3-dehydroshikimate dehydratase: Bxe_B0882.
  Malonyl-[acyl-carrier protein] + Hexadecanoyl-[acp] <=> 3-Oxostearoyl-[acp]. Hexadecanoyl-[acp] + Malonyl-[acyl-carrier protein] <=> 3-Oxostearoyl-[acp] + Acyl-carrier protein + CO2 (R07762, EC 2.3.1.179, 2.3.1.41). Catalysed by 3-oxoacyl-[acyl-carrier-protein] synthase I: Bxe_A0937, Bxe_A0941; 3-oxoacyl-[acyl-carrier-protein] synthase II: Bxe_A0940, Bxe_A1076.
  3-Oxostearoyl-[acp] <=> (3R)-3-Hydroxyoctadecanoyl-[acyl-carrier protein]. 3-Oxostearoyl-[acp] + NADPH + H+ <=> (3R)-3-Hydroxyoctadecanoyl-[acyl-carrier protein] + NADP+ (R07763, EC 1.1.1.100). Catalysed by 3-oxoacyl-[acyl-carrier protein] reductase: Bxe_A0939, Bxe_A1074, Bxe_A2099, Bxe_A2114, Bxe_A2692, Bxe_A2775, Bxe_A3012, Bxe_A3257, Bxe_A3402, Bxe_A3531, Bxe_A3610, Bxe_A4098, Bxe_B0266, Bxe_B2157, Bxe_B2664, Bxe_B2694, Bxe_B2728, Bxe_C0589, Bxe_C0591, Bxe_C0616, Bxe_C0900.
  (3R)-3-Hydroxyoctadecanoyl-[acyl-carrier protein] <=> (2E)-Octadecenoyl-[acp]. (3R)-3-Hydroxyoctadecanoyl-[acyl-carrier protein] <=> (2E)-Octadecenoyl-[acp] + H2O (R07764, EC 2.3.1.-, 4.2.1.-). Catalysed by 3-hydroxyacyl-[acyl-carrier-protein] dehydratase: Bxe_A1693, Bxe_B0338.
  (2E)-Octadecenoyl-[acp] <=> Octadecanoyl-[acyl-carrier protein]. (2E)-Octadecenoyl-[acp] + NADH + H+ <=> Octadecanoyl-[acyl-carrier protein] + NAD+ (R07765, EC 1.3.1.9). Catalysed by enoyl-[acyl-carrier protein] reductase I: Bxe_A1635, Bxe_B0355, Bxe_C0050.
  Retinol <=> Retinal. Retinol + NAD+ <=> Retinal + NADH + H+ (R02124, EC 1.1.1.1). Catalysed by alcohol dehydrogenase: Bxe_A1730, Bxe_B1066, Bxe_B2357, Bxe_B2518, Bxe_C1266; S-(hydroxymethyl)glutathione dehydrogenase / alcohol dehydrogenase: flhA (Bxe_A0713); alcohol dehydrogenase, propanol-preferring: Bxe_A1844, Bxe_A1872, Bxe_C0527.
  CoA <=> Acyl-carrier protein. CoA + Apo-[acyl-carrier protein] <=> Adenosine 3',5'-bisphosphate + Acyl-carrier protein (R01625, EC 2.7.8.7, 2.7.8.-). Catalysed by holo-[acyl-carrier protein] synthase: Bxe_A1089; 4'-phosphopantetheinyl transferase: Bxe_B0431.
  Acetoacetyl-CoA <=> Acetoacetate. Succinyl-CoA + Acetoacetate <=> Succinate + Acetoacetyl-CoA (R00410, EC 2.8.3.5). Catalysed by 3-oxoacid CoA-transferase subunit A: Bxe_A1366, Bxe_C0572; 3-oxoacid CoA-transferase subunit B: Bxe_A1367, Bxe_C0573.
  Acetoacetyl-CoA <=> (S)-3-Hydroxybutanoyl-CoA. (S)-3-Hydroxybutanoyl-CoA + NADP+ <=> Acetoacetyl-CoA + NADPH + H+ (R01976, EC 1.1.1.157). Catalysed by 3-hydroxybutyryl-CoA dehydrogenase: Bxe_A3184, Bxe_B0376, Bxe_B2944, Bxe_C0277, Bxe_C0331, Bxe_C0596, Bxe_C0888, Bxe_C1031.
  (S)-3-Hydroxybutanoyl-CoA <=> (R)-3-Hydroxybutanoyl-CoA (R03276, EC 5.1.2.3). Catalysed by 3-hydroxyacyl-CoA dehydrogenase / enoyl-CoA hydratase / 3-hydroxybutyryl-CoA epimerase: Bxe_C0280.
  (R)-3-Hydroxybutanoyl-CoA <=> Poly-beta-hydroxybutyrate. n (R)-3-Hydroxybutanoyl-CoA <=> Poly-beta-hydroxybutyrate + n CoA (R04254, EC 2.3.1.304). Catalysed by poly[(R)-3-hydroxyalkanoate] polymerase subunit PhaC: Bxe_A2343, Bxe_B0358, Bxe_C0053.
  Poly-beta-hydroxybutyrate <=> (R)-3-((R)-3-Hydroxybutanoyloxy)butanoate. Poly-beta-hydroxybutyrate + H2O <=> Poly[(R)-3-hydroxybutanoate]x + (R)-3-((R)-3-Hydroxybutanoyloxy)butanoate (R05118, EC 3.1.1.75). Catalysed by poly(3-hydroxybutyrate) depolymerase: Bxe_A3308, Bxe_B2941.
  (R)-3-((R)-3-Hydroxybutanoyloxy)butanoate <=> (R)-3-Hydroxybutanoate. (R)-3-((R)-3-Hydroxybutanoyloxy)butanoate + H2O <=> 2 (R)-3-Hydroxybutanoate (R00048, EC 3.1.1.22). Catalysed by hydroxybutyrate-dimer hydrolase: Bxe_B2223.
  Crotonoyl-CoA <=> Butanoyl-CoA. Butanoyl-CoA + NAD+ <=> Crotonoyl-CoA + NADH + H+ (R01171, EC 1.3.1.44). Catalysed by enoyl-[acyl-carrier protein] reductase / trans-2-enoyl-CoA reductase (NAD+): Bxe_A2198.
  3-Oxopropanoate <=> beta-Alanine. L-Alanine + 3-Oxopropanoate <=> Pyruvate + beta-Alanine (R00907, EC 2.6.1.18). Catalysed by beta-alanine--pyruvate transaminase: Bxe_B0670.
  3-Oxopropanoate <=> beta-Alanine. beta-Alanine + 2-Oxoglutarate <=> 3-Oxopropanoate + L-Glutamate (R00908, EC 2.6.1.19). Catalysed by 4-aminobutyrate aminotransferase: Bxe_B0834, Bxe_B1978.
  Propanoyl-CoA <=> Propanoyl phosphate. Propanoyl-CoA + Orthophosphate <=> Propanoyl phosphate + CoA (R00921, EC 2.3.1.8). Catalysed by phosphate acetyltransferase: Bxe_B0357, pta, Bxe_C0052.
  Propanoyl-CoA <=> (S)-Methylmalonyl-CoA. (S)-Methylmalonyl-CoA <=> Propanoyl-CoA + CO2 (R00923, EC 4.1.1.-). Catalysed by methylmalonyl-CoA decarboxylase: Bxe_B2996.
  Propanoyl-CoA <=> 2-Methylacetoacetyl-CoA. Propanoyl-CoA + Acetyl-CoA <=> CoA + 2-Methylacetoacetyl-CoA (R00927, EC 2.3.1.16). Catalysed by acetyl-CoA acyltransferase: Bxe_A2273, Bxe_A2764, Bxe_A4036, Bxe_C0597.
  2-Chloro-3-oxoadipate <=> 2,5-Dichloro-4-oxohex-2-enedioate. 2,5-Dichloro-4-oxohex-2-enedioate + 2 NADH + 2 H+ <=> 2-Chloro-3-oxoadipate + Hydrochloric acid + 2 NAD+ (R06848, EC 1.3.1.32). Catalysed by maleylacetate reductase: clcE (Bxe_A1126).
  2,5-Dichloro-4-oxohex-2-enedioate <=> 2,5-Dichloro-carboxymethylenebut-2-en-4-olide. 2,5-Dichloro-carboxymethylenebut-2-en-4-olide + H2O <=> 2,5-Dichloro-4-oxohex-2-enedioate (R06835, EC 3.1.1.45). Catalysed by carboxymethylenebutenolidase: clcD (Bxe_A1127), Bxe_A3568, Bxe_A4330, Bxe_B0274, Bxe_B0548, Bxe_B2832.
  2,5-Dichloro-carboxymethylenebut-2-en-4-olide <=> 2,3,5-Trichloro-cis,cis-muconate. 2,3,5-Trichloro-cis,cis-muconate <=> 2,5-Dichloro-carboxymethylenebut-2-en-4-olide + Hydrochloric acid (R06834, EC 5.5.1.7). Catalysed by chloromuconate cycloisomerase: clcB (Bxe_A1129).
  2,3,5-Trichloro-cis,cis-muconate <=> 3,4,6-Trichlorocatechol. 3,4,6-Trichlorocatechol + Oxygen <=> 2,3,5-Trichloro-cis,cis-muconate (R06833, EC 1.13.11.-). Catalysed by chlorocatechol 1,2-dioxygenase: clcA (Bxe_A1130).
  L-Glutamate <=> L-Glutamine. L-Glutamine + H2O <=> L-Glutamate + Ammonia (R00256, EC 3.5.1.2, 3.5.1.38, 6.3.5.5). Catalysed by glutaminase: Bxe_B1127; carbamoyl-phosphate synthase large subunit: Bxe_A1257; carbamoyl-phosphate synthase small subunit: Bxe_A1256; glutamin-(asparagin-)ase: Bxe_B2492.

Name of this pathway: Metabolic pathways - Paraburkholderia xenovorans LB400
KEGG pathway bxe01100
